Bacillus_cereus_03BB108_SEED_model (yw595/SEED): Citrate cycle (TCA cycle)
Organism: Bacillus cereus 03BB108
12 reactions and 11 genes.
The model file names no subsystems; reactions are grouped by the subsystem or pathway that their identifiers have in BiGG, VMH, KEGG or MetaCyc, so a group may be only a fragment of its pathway.

reaction | equation | compartment | EC | gene rule | PMID
rxn01387: Isocitrate:NADP+ oxidoreductase (decarboxylating) | NADP + Isocitrate <=> NADPH + H+ + Oxalosuccinate | cytosol | 1.1.1.42 | peg.5113 | -
rxn00199: Oxalosuccinate:NADP+ oxidoreductase (decarboxylating) | H+ + Oxalosuccinate => CO2 + 2-Oxoglutarate | cytosol | 1.1.1.42 | peg.5113 | -
rxn00441: 2-Oxoglutarate:Thiamin diphosphate 2-oxidoreductase(decarboxylating | 2-Oxoglutarate + TPP + H+ => CO2 + 3-Carboxy-1-hydroxypropyl-ThPP | cytosol | 1.2.4.2 | peg.4045 | -
rxn02376: 3-Carboxy-1-hydroxypropyl-ThPP:lipoamde | Lipoamide + 3-Carboxy-1-hydroxypropyl-ThPP <=> TPP + S-Succinyldihydrolipoamide | cytosol | 1.2.4.2 | peg.4045 | -
rxn01872: succinyl-CoA:enzyme N6-(dihydrolipoyl)lysine S-succinyltransferase | Succinyl-CoA + Dihydrolipoamide <=> CoA + S-Succinyldihydrolipoamide | cytosol | 2.3.1.61 | peg.4044 | -
rxn00248: (S)-malate:NAD+ oxidoreductase | NAD + L-Malate <=> NADH + Oxaloacetate + H+ | cytosol | 1.1.1.299, 1.1.1.37 | peg.5112 | -
rxn00256: Citrate oxaloacetate-lyase ((pro-3S)-CH2COO- -> acetyl-CoA) | H2O + Acetyl-CoA + Oxaloacetate => CoA + H+ + Citrate | cytosol | 2.3.3.3 | peg.5114 | -
rxn00974: citrate hydro-lyase | Citrate <=> H2O + cis-Aconitate | cytosol | 4.2.1.3 | peg.2054 | -
rxn01388: isocitrate hydro-lyase | Isocitrate <=> H2O + cis-Aconitate | cytosol | 4.2.1.3 | peg.2054 | -
rxn00250: Pyruvate:carbon-dioxide ligase (ADP-forming) | ATP + Pyruvate + H2CO3 <=> ADP + Phosphate + Oxaloacetate + H+ | cytosol | 6.4.1.1 | peg.3405 | -
rxn00799: (S)-Malate hydro-lyase | L-Malate <=> H2O + Fumarate | cytosol | 4.2.1.2 | (peg.2659) or (peg.2911) | -
rxn00285: Succinate:CoA ligase (ADP-forming) | ATP + CoA + Succinate <=> ADP + Phosphate + Succinyl-CoA | cytosol | 6.2.1.5 | peg.5409 and peg.5410 | -

Genes: peg.5113, peg.5112, peg.2659, peg.2911, peg.5114, peg.5409, peg.5410, peg.3405, peg.2054, peg.4044, peg.4045